Cellulosilyticum lentocellum DSM 5427 (cgj-tang/MAMBO_MCMC_run): Pentose and glucuronate interconversions
Organism: Cellulosilyticum lentocellum DSM 5427
4 reactions and 6 genes.
The model file names no subsystems; reactions are grouped by the subsystem or pathway that their identifiers have in BiGG, VMH, KEGG or MetaCyc, so a group may be only a fragment of its pathway.

1. D ribose aldose ketose isomerase
   D-ribose <-> D-ribulose  (cytosol)
   Genes: g.2732.peg.208

2. ATP:D-ribulose-5-phosphate 1-phosphotransferase, EC 2.7.1.19
   ATP + D-ribulose 5-phosphate(2-) <-> ADP + H+ + D-Ribulose 1,5-bisphosphate  (cytosol)
   Genes: g.2732.peg.921

3. L-ribulose-5-phosphate 3-epimerase, EC 5.1.3.22, 5.-.-.-
   L-Ribulose 5-phosphate <-> L-Xylulose 5-phosphate  (cytosol)
   Genes: g.2732.peg.2934 or g.2732.peg.1281 or g.2732.peg.2508

4. UDPglucoseNAD+ oxidoreductase, EC 1.1.1.22
   H2O + 2 NAD+ + UDPglucose <-> 3 H+ + 2 NADH + UDP-D-glucuronate  (cytosol)
   Genes: g.2732.peg.3547

Genes: g.2732.peg.208, g.2732.peg.921, g.2732.peg.2934, g.2732.peg.1281, g.2732.peg.2508, g.2732.peg.3547